One subsystem of Model Exported from COBRA Toolbox (emilpaulitz/PCM), a genome-scale metabolic model of an organism or community that the file does not name: 5 reactions and 3 genes.

1. violaxanthin-neoxanthin isomerase (epoxide-opening), EC 5.3.99.9
   Violaxanthin <=> neoxanthin  (chloroplast)
   Rhea 10128, 10129; KEGG R06948; MetaNetX MNXR145778

2. rxn04758, EC 1.14.15.24
   neoxanthin <=> 9'-cis-Neoxanthin  (chloroplast)
   Genes: ATBla_1_4G32560 or ATBla_1_5G51340
   KEGG R06949; MetaNetX MNXR110672

3. 9'-cis-Neoxanthin:9-cis-epoxycarotenoid dioxygenase, EC 1.13.11.51
   O2, oxygen + 9'-cis-Neoxanthin <=> Xanthoxin + C25-Allenic-apo-aldehyde  (chloroplast)
   Genes: ATBla_1_3G23530
   Rhea 19677, 19678; KEGG R06952; MetaNetX MNXR110675

4. Xanthoxin transporter, precursor for ABA production
   Xanthoxin [chloroplast] => Xanthoxin [cytosol]
   Note: 10.1073/pnas.2502160122

Boundary reactions, chloroplast, leaves the system: C25-Allenic-apo-aldehyde.

Subsystem: ABA precursors